One subsystem of GCF_000008545.1_ASM854v1 (knightmare0227/DuoMet), a genome-scale metabolic model of an organism or community that the file does not name: 8 reactions and 11 genes.
The model file names no subsystems; reactions are grouped by the subsystem or pathway that their identifiers have in BiGG, VMH, KEGG or MetaCyc, so a group may be only a fragment of its pathway.

1. Oxoglutarate dehydrogenase (dihydrolipoamide S-succinyltransferase), EC 2.3.1.61
   CoA + S Succinyldihydrolipoamide => Dihydrolipoamide + Succinyl-CoA  (cytosol)
   MetaNetX MNXR95656

2. Fumarase, EC 4.2.1.2
   Fumarate + H2O <=> L-Malate  (cytosol)
   Genes: NP_228350.1 and NP_228351.1
   Rhea 12460, 12461; KEGG R01082; MetaNetX MNXR99705

3. Malate dehydrogenase, EC 1.1.1.299, 1.1.1.37
   L-Malate + NAD+ <=> H+ + NADH + Oxaloacetate  (cytosol)
   Genes: NP_229596.1 or NP_229663.1
   Rhea 21432, 21433; KEGG R00342; MetaNetX MNXR101439

4. Citrate synthase, EC 2.3.3.1, 2.3.3.16, 2.3.3.3
   Acetyl-CoA + H2O + Oxaloacetate => Citrate + CoA + H+  (cytosol)
   Genes: NP_228102.1
   Rhea 16845, 16846; KEGG R00351; MetaNetX MNXR96920

5. Aconitate hydratase, EC 4.2.1.3
   Citrate <=> Isocitrate  (cytosol)
   Genes: NP_228103.1 and NP_228104.1
   Rhea 10336, 10337; KEGG R01324; MetaNetX MNXR95384

6. Isocitrate dehydrogenase (NADP), EC 1.1.1.42
   Isocitrate + NADP+ <=> 2-Oxoglutarate + CO2 + NADPH  (cytosol)
   Genes: NP_228954.1
   Rhea 19629, 19630; KEGG R00267; MetaNetX MNXR100781

7. 2-Oxogluterate dehydrogenase, EC 1.2.1.52, 1.2.4.2, 1.8.1.4, 2.3.1.61
   2-Oxoglutarate + CoA + NAD+ => CO2 + NADH + Succinyl-CoA  (cytosol)
   Genes: NP_228191.1
   Rhea 27786, 27787; KEGG R08549; MetaNetX MNXR95655

8. Succinate dehydrogenase, EC 1.3.5.1
   FADH2 + Fumarate => FAD + Succinate  (cytosol)
   Genes: NP_228237.1 or NP_228238.1
   Rhea 30343, 30344; KEGG R00408; MetaNetX MNXR99636

Subsystem: Citric Acid Cycle